Histidine metabolism in Coprobacillus sp. D7
Subsystem of AGORA 1.03 Coprobacillus sp. D7, a genome-scale metabolic model of Coprobacillus sp. D7. It holds 11 reactions and 15 genes.

reaction | equation | compartment | EC | gene rule | PMID
ATP phosphoribosyltransferase | ATP + 5-Phospho-alpha-D-ribose 1-diphosphate => Diphosphate + 1-(5-Phosphoribosyl)-ATP | cytosol | 2.4.2.17 | 556270.3.peg.1082 and 556270.3.peg.1083 | -
phosphoribosyl-ATP pyrophosphatase | H2O + 1-(5-Phosphoribosyl)-ATP => H+ + Diphosphate + 1-(5-Phosphoribosyl)-AMP | cytosol | 3.6.1.31 | 556270.3.peg.1089 | -
phosphoribosyl-AMP cyclohydrolase | H2O + 1-(5-Phosphoribosyl)-AMP => 1-(5-Phosphoribosyl)-5-[(5-phosphoribosylamino)methylideneamino]imidazole-4-carboxamide | cytosol | 3.5.4.19 | 556270.3.peg.1089 | -
1-(5-phosphoribosyl)-5-[(5-phosphoribosylamino)methylideneamino)imidazole-4-carboxamide isomerase | 1-(5-Phosphoribosyl)-5-[(5-phosphoribosylamino)methylideneamino]imidazole-4-carboxamide <=> 5-[(5-phospho-1-deoxyribulos-1-ylamino)methylideneamino]-1-(5-phosphoribosyl)imidazole-4-carboxamide | cytosol | 5.3.1.16 | 556270.3.peg.1087 | -
Imidazole-glycerol-3-phosphate synthase | L-glutamine + 5-[(5-phospho-1-deoxyribulos-1-ylamino)methylideneamino]-1-(5-phosphoribosyl)imidazole-4-carboxamide => 5-Amino-1-(5-Phospho-D-ribosyl)imidazole-4-carboxamide + D-erythro-1-(Imidazol-4-yl)glycerol 3-phosphate + L-glutamate(1-) + H+ | cytosol | 2.4.2.-, 4.1.3.-, 4.3.2. | 556270.3.peg.1086 and 556270.3.peg.1088 | -
imidazoleglycerol-phosphate dehydratase | D-erythro-1-(Imidazol-4-yl)glycerol 3-phosphate => H2O + 3-(Imidazol-4-yl)-2-oxopropyl phosphate | cytosol | 4.2.1.19 | 556270.3.peg.1085 | -
Histidinol-phosphate aminotransferase (EC 2.6.1.9) | 2-Oxoglutarate + L-Histidinol phosphate <=> L-glutamate(1-) + 3-(Imidazol-4-yl)-2-oxopropyl phosphate | cytosol | 2.6.1.9 | 556270.3.peg.2436 | -
Nforglu[c] amidohydrolase | H2O + N-Formyl-L-glutamate <=> Formate + L-glutamate(1-) | cytosol | 3.5.1.68 | 556270.3.peg.1455 | -
histidinol-phosphatase | H2O + L-Histidinol phosphate => L-Histidinol + phosphate | cytosol | 3.1.3.15 | 556270.3.peg.1090 or 556270.3.peg.1470 or 556270.3.peg.254 or 556270.3.peg.2696 or 556270.3.peg.3202 | -
L-histidinol:NAD+ oxidoreductase | L-Histidinol + NAD+ <=> H+ + L-Histidinal + NADH | cytosol | - | 556270.3.peg.1084 | -
L-histidinal:NAD+ oxidoreductase | H2O + L-Histidinal + NAD+ => 2 H+ + L-histidine + NADH | cytosol | - | 556270.3.peg.1084 | -